Butanoate metabolism in an organism or community that the file does not name
Subsystem of Mergem of new_model translated to metanetx (mergem v1.1.0) (natJimenez/eukaryo_methods), a genome-scale metabolic model of an organism or community that the file does not name. It holds 4 reactions and 6 genes.
The model file names no subsystems; reactions are grouped by the subsystem or pathway that their identifiers have in BiGG, VMH, KEGG or MetaCyc, so a group may be only a fragment of its pathway.

1. Butanoate:Coa Ligase (Amp-Forming) (MNXR147173)
   Butyrate + Coa + Atp → Butyryl-Coa + Ppi + Amp + H+  (cytosol)
   Genes: dku:Desku_1227 or hmo:HM1_0898

2. Poly(R)-Hydroxyalkanoic Acid Synthase, Class I;Acyltransferases (MNXR173373)
   (R)-3-Hydroxybutanoyl-Coa ⇌ Poly-Beta-Hydroxybutyrate + Coa  (cytosol)
   Genes: mrm:A7982_11444 or lil:LA_3672

3. Acetoacetate:Coa Ligase (Amp-Forming) (MNXR95136)
   Atp + Coa + Acetoacetate → Ppi + Amp + H+ + Acetoacetyl-Coa  (cytosol)
   Genes: dti:Desti_2897

4. Rxn-6903.M.Chlamyexp.Nadp_Nadph (MNXR145015)
   Nadph + H+ + 4-Oxobutanoate ⇌ 4-Hydroxybutanoate + Nadp  (cytosol)
   Genes: geb:GM18_0428

Genes: dku:Desku_1227, hmo:HM1_0898, mrm:A7982_11444, lil:LA_3672, dti:Desti_2897, geb:GM18_0428